L-tryptophan biosynthesis in an organism or community that the file does not name
Subsystem of output_pathwaytools_LF82 (PaulineGHG/aucomana), a genome-scale metabolic model of an organism or community that the file does not name. It holds 4 reactions and 4 genes.

1. Anthranilate synthase
   chorismate + L-glutamine <=> H+ + anthranilate + L-glutamate + pyruvate  (cytosol)
   Genes: (LF82_2313) or (LF82_2312)

2. Anthranilate synthase component II
   N-(5-phosphoribosyl)-anthranilate + diphosphate <=> anthranilate + 5-phospho-α-D-ribose 1-diphosphate  (cytosol)
   Genes: LF82_2312

3. Tryptophan synthase
   (1S,2R)-1-C-(indol-3-yl)glycerol 3-phosphate <=> indole + D-glyceraldehyde 3-phosphate  (cytosol)
   Genes: (LF82_2309) or (LF82_2310)

4. Tryptophan synthase
   L-serine + indole => L-tryptophan + H2O  (cytosol)
   Genes: (LF82_2309) or (LF82_2310)